A KEGG organism pathway
Organism: Marinomonas sp. THO17 (Prokaryotes > Bacteria > other Gammaproteobacteria > Marinomonas)
The steps and any description are KEGG's general ones. This genome's genes are matched to them by orthology.
Only part of this genome's gene assignments is listed here.

[Genes]
* secA (THO17_07510): preprotein translocase subunit SecA [K03070; EC 7.4.2.8]
* secB (THO17_28060): preprotein translocase subunit SecB [K03071]
* secE (THO17_24360): preprotein translocase subunit SecE [K03073]
* secF (THO17_07880): preprotein translocase subunit SecF [K03074]
* secG (THO17_29610): preprotein translocase subunit SecG [K03075]
* secY (THO17_24690): preprotein translocase subunit SecY [K03076]
* lepB (THO17_31660): signal peptidase I [K03100; EC 3.4.21.89]
* lspA (THO17_25090): signal peptidase II [K03101; EC 3.4.23.36]
* ffh (THO17_16660): signal recognition particle subunit SRP54 [K03106; EC 3.6.5.4]
* ftsY (THO17_24060): fused signal recognition particle receptor [K03110]
* tatA (THO17_18120): sec-independent protein translocase protein TatA [K03116]
* tatC (THO17_18100): sec-independent protein translocase protein TatC [K03118]
* yajC (THO17_07900): preprotein translocase subunit YajC [K03210]
* yidC (THO17_22930): YidC/Oxa1 family membrane protein insertase [K03217]

Name of this pathway: Protein export - Marinomonas sp. THO17
KEGG pathway math03060
Class: Genetic Information Processing > Folding, sorting and degradation
